One subsystem of Lahtvee2016 - Automatically generated model for S. cerevisiae - temp36_3 (BioModels MODEL1511100027), a genome-scale metabolic model of Saccharomyces cerevisiae: 15 reactions.

1. Fumarate hydratase, mitochondrial, EC 4.2.1.2
   fumarate + H2O ⇌ malate  (cytosol)

2. Malate dehydrogenase, cytoplasmic, EC 1.1.1.37
   NAD(+) + malate ⇌ NADH + oxaloacetate  (cytosol)

3. Inorganic pyrophosphatase, EC 3.6.1.1
   diphosphate + H2O → 2 phosphate  (cytosol)

4. ATP synthase complex, mitochondrial
   ADP [mitochondria] + phosphate [mitochondria] + 3.3 H(+) [cytosol] → ATP [mitochondria] + 3.3 H(+) [mitochondria] + H2O [mitochondria]

5. External NADH-ubiquinone oxidoreductase 1, mitochondrial, EC 1.6.5.3
   NADH [cytosol] + ubiquinone-9 [mitochondria] → NAD(+) [cytosol] + ubiquinol-9 [mitochondria]

6. NADH-ubiquinone oxidoreductase, mitochondrial, EC 1.6.5.3
   NADH + ubiquinone-9 → NAD(+) + ubiquinol-9  (mitochondria)

7. Malate dehydrogenase, mitochondrial, EC 1.1.1.37
   NAD(+) + malate ⇌ NADH + oxaloacetate  (mitochondria)

8. Succinate dehydrogenase [ubiquinone] cytochrome b subunit, mitochondrial, EC 1.3.5.1
   FADH2 + ubiquinone-9 ⇌ FAD + ubiquinol-9  (mitochondria)

9. Formate dehydrogenase, EC 1.2.2.1
   ubiquinone-9 [mitochondria] + formate [cytosol] → CO2 [cytosol] + 2 H(+) [extracellular] + ubiquinol-9 [mitochondria]

10. Cytochrome c oxidase subunit 1, EC 1.9.3.1
   O2 [mitochondria] + 4 H(+) [mitochondria] + 4 ferrocytochrome c [mitochondria] → 4 H(+) [cytosol] + 2 H2O [mitochondria] + 4 ferricytochrome c [mitochondria]

11. NADPH--cytochrome P450 reductase, EC 1.6.2.4
   NADPH [cytosol] + 2 ferricytochrome c [mitochondria] → NADP(+) [cytosol] + 2 ferrocytochrome c [mitochondria]

12. Cytochrome b-c1 complex subunit Rieske, mitochondrial, EC 1.10.2.2
   2 H(+) [mitochondria] + 2 ferricytochrome c [mitochondria] + ubiquinol-9 [mitochondria] → ubiquinone-9 [mitochondria] + 2 H(+) [cytosol] + 2 ferrocytochrome c [mitochondria]

13. Fumarate hydratase, mitochondrial, EC 4.2.1.2
   fumarate + H2O ⇌ malate  (mitochondria)

14. Fumarate reductase
   FADH2 + fumarate → FAD + succinate  (mitochondria)

15. Succinate dehydrogenase [ubiquinone] cytochrome b subunit, mitochondrial, EC 1.3.5.1
   FAD + succinate ⇌ FADH2 + fumarate  (mitochondria)

Subsystem: Oxidative phosphorylation